Path2Models BMID000000142502: Biosynthesis of unsaturated fatty acids
Organism: Staphylococcus aureus subsp. aureus (strain ED133)
6 reactions and 7 genes.
The model assigns no subsystems; reactions are grouped by the KEGG pathway of their KEGG reaction, so a group may be only a fragment of its pathway. Arrows are two-way because the pipeline did not curate directions.

1. R07765, EC 1.3.1.93
   H(+) + NADH(2-) + (2E)-Octadecenoyl-[acp] <-> Octadecanoyl-[acyl-carrier protein] + NAD(+)  (intracellular)
   Genes: SAOV_0956 or SAOV_2004

2. R07764, EC 4.2.1.134
   H2O + (2E)-Octadecenoyl-[acp] <-> 3-Hydroxyoctadecanoyl-[acp]  (intracellular)
   Genes: SAOV_2140c

3. R07763, EC 1.1.1.100
   H(+) + 3-Oxostearoyl-[acp] + NADPH <-> 3-Hydroxyoctadecanoyl-[acp] + NADP(+)  (intracellular)
   Genes: SAOV_1234 or SAOV_1282

4. R07759, EC 1.1.1.-, 1.1.1.211, 1.1.1.330
   H(+) + 3-oxooctadecanoyl-CoA(4-) + NADPH <-> 3-hydroxyoctadecanoyl-CoA(4-) + NADP(+)  (intracellular)
   Genes: SAOV_1234 or SAOV_1282

5. R07762, EC 2.3.1.179, 2.3.1.199, 2.3.1.41
   CO(2) + 3-Oxostearoyl-[acp] + holo-[acyl-carrier protein] <-> carboxyacetyl-[acyl-carrier protein] + palmitoyl-[acyl-carrier protein]  (intracellular)
   Genes: SAOV_0930

6. Palmitoyl-CoA hydrolase, EC 3.1.2.2, 3.1.2.22
   H2O + palmitoyl-CoA <-> H(+) + palmitate + CoA  (intracellular)
   Genes: SAOV_0171